# Cardiolipin Biosynthesis CL(8:0/i-12:0/13:0/a-17:0) (PW583075)

Organism: Bos taurus
Category: Metabolic
Propagated by homology from PW379636

## Reactions among these elements
1. Dihydroxyacetone phosphate + NADH => Glycerol 3-phosphate + NAD; catalysed by Glycerol-3-phosphate dehydrogenase [NAD(+)], cytoplasmic (GPD1)
2. Octanoyl-CoA + Glycerol 3-phosphate => Coenzyme A + LysoPA(8:0/0:0); catalysed by Glycerol-3-phosphate acyltransferase (GNPAT)
3. LysoPA(8:0/0:0) + Isododecanoyl-CoA => Coenzyme A + PA(8:0/i-12:0); catalysed by 1-Acyl-sn-glycerol-3-phosphate acyltransferase epsilon

## Proteins
Glycerol-3-phosphate dehydrogenase [NAD(+)], cytoplasmic (GPD1, Q5EA88); Glycerol-3-phosphate dehydrogenase [NAD(+)], cytoplasmic (GPD1, Q2HJE6); Phosphatidate cytidylyltransferase 2 (CDS2, A0JNC1); CDP-diacylglycerol--glycerol-3-phosphate 3-phosphatidyltransferase, mitochondrial (PGS1, Q2KJ28); Glycerol-3-phosphate acyltransferase; 1-Acyl-sn-glycerol-3-phosphate acyltransferase epsilon; Phosphatidylglycerophosphatase and protein-tyrosine phosphatase 1; Cardiolipin synthase

## Genes in the diagram
GPAM, AGPAT4, PTPMT1, CRLS1

## Metabolites
Coenzyme A; Cytidine monophosphate; Cytidine triphosphate; Dihydroxyacetone phosphate; Glycerol 3-phosphate; Hydrogen Ion; Isododecanoyl-CoA; LysoPA(8:0/0:0); NAD; NADH; Octanoyl-CoA; PA(8:0/i-12:0); PG(16:0/16:0); Phosphate; Pyrophosphate; Water

## Summary
Cardiolipin (CL) is an important component of the inner mitochondrial membrane where it constitutes about 20% of the total lipid composition. It is essential for the optimal function of numerous enzymes that are involved in mitochondrial energy metabolism (Wikipedia). Cardiolipin biosynthesis occurs mainly in the mitochondria, but there also exists an alternative synthesis route for CDP-diacylglycerol that takes place in the endoplasmic reticulum. This second route may supplement this pathway. All membrane-localized enzymes are coloured dark green in the image. First, dihydroxyacetone phosphate (or glycerone phosphate) from glycolysis is used by the cytosolic enzyme glycerol-3-phosphate dehydrogenase [NAD(+)] to synthesize sn-glycerol 3-phosphate. Second, the mitochondrial outer membrane enzyme glycerol-3-phosphate acyltransferase esterifies an acyl-group to the sn-1 position of sn-glycerol 3-phosphate to form 1-acyl-sn-glycerol 3-phosphate (lysophosphatidic acid or LPA). Third, the enzyme 1-acyl-sn-glycerol-3-phosphate acyltransferase converts LPA into phosphatidic acid (PA or 1,2-diacyl-sn-glycerol 3-phosphate) by esterifying an acyl-group to the sn-2 position of the glycerol backbone. PA is then transferred to the inner mitochondrial membrane to continue cardiolipin synthesis. Fourth, magnesium-dependent phosphatidate cytidylyltransferase catalyzes the conversion of PA into CDP-diacylglycerol. Fifth, CDP-diacylglycerol--glycerol-3-phosphate 3-phosphatidyltransferase synthesizes phosphatidylglycerophosphate (PGP). Sixth, phosphatidylglycerophosphatase and protein-tyrosine phosphatase dephosphorylates PGP to form phosphatidylglycerol (PG). Last, cardiolipin synthase catalyzes the synthesis of cardiolipin by transferring a phosphatidyl group from a second CDP-diacylglycerol to PG. It requires a divalent metal cation cofactor.